Vitamin B6 metabolism in an organism or community that the file does not name
Subsystem of PstKB (ampinzonv/PstKB), a genome-scale metabolic model of an organism or community that the file does not name. It holds 14 reactions.
The model file names no subsystems; reactions are grouped by the subsystem or pathway that their identifiers have in BiGG, VMH, KEGG or MetaCyc, so a group may be only a fragment of its pathway.

1. Pyridoxine:NADP+ 4-oxidoreductase, EC 1.1.1.65
   NADP + Pyridoxol ⇌ H+ + NADPH + Pyridoxal  (cytosol)

2. pyridoxal-5'-phosphate phosphohydrolase, EC 3.1.3.74
   H2O + Pyridoxal phosphate ⇌ Phosphate + Pyridoxal  (cytosol)

3. ATP:pyridoxal 5'-phosphotransferase, EC 2.7.1.35
   ATP + Pyridoxal → H+ + ADP + Pyridoxal phosphate  (cytosol)

4. Pyridoxamine:pyruvate aminotransferase, EC 2.6.1.30
   Pyruvate + PM ⇌ Pyridoxal + L-Alanine  (cytosol)

5. Pyridoxine:NADP+ 4-oxidoreductase, EC 1.1.1.65
   NADP + Pyridoxol ⇌ H+ + NADPH + Pyridoxal  (d0)

6. ATP:pyridoxal 5'-phosphotransferase, EC 2.7.1.35
   ATP + Pyridoxal → H+ + ADP + Pyridoxal phosphate  (d0)

7. ATP:pyridoxine 5'-phosphotransferase, EC 2.7.1.35, 2.7.1.-
   ATP + Pyridoxol → H+ + ADP + Pyridoxine phosphate  (cytosol)

8. Pyridoxine 5-phosphate:oxygen oxidoreductase (deaminating), EC 1.4.3.5
   O2 + Pyridoxine phosphate → H2O2 + Pyridoxal phosphate  (cytosol)

9. ATP:pyridoxine 5'-phosphotransferase_d0, EC 2.7.1.35, 2.7.1.-
   ATP + Pyridoxol → H+ + ADP + Pyridoxine phosphate  (d0)

10. Pyridoxine 5-phosphate:oxygen oxidoreductase (deaminating), EC 1.4.3.5
   O2 + Pyridoxine phosphate → Pyridoxal phosphate + H2O2  (d0)

11. ATP:pyridoxal 5'-phosphotransferase, EC 2.7.1.35
   ATP + PM → H+ + ADP + Pyridoxamine phosphate  (cytosol)

12. Pyridoxamine-5'-phosphate:oxygen oxidoreductase (deaminating), EC 1.4.3.5
   H2O + O2 + Pyridoxamine phosphate → H2O2 + NH3 + Pyridoxal phosphate  (cytosol)

13. ATP:pyridoxal 5'-phosphotransferase, EC 2.7.1.35
   ATP + PM → H+ + ADP + Pyridoxamine phosphate  (d0)

14. Pyridoxamine-5'-phosphate:oxygen oxidoreductase (deaminating), EC 1.4.3.5
   H2O + O2 + Pyridoxamine phosphate → Pyridoxal phosphate + NH3 + H2O2  (d0)